Galactose metabolism in Bifidobacterium breve MCC 0305
Subsystem of AGORA2 Bifidobacterium breve MCC 0305, a genome-scale metabolic model of Bifidobacterium breve MCC 0305, version 2.01. It holds 7 reactions and 10 genes.

reaction | equation | compartment | EC | gene rule | PMID
LACZ: b-galactosidase | H2O + Lactose → D-Galactose + D-glucose | cytosol | 3.2.1.23 | BBM0305_RS01625 or BBM0305_RS01065 or BBM0305_RS05130 or BBM0305_RS07145 or BBM0305_RS09330 | -
GALK: Galactokinase | ATP + D-Galactose → ADP + D-galactopyranose 1-phosphate + H+ | cytosol | 2.7.1.6 | BBM0305_RS07485 | -
GALT: Galactose-1-Phosphate Uridylyltransferase | D-galactopyranose 1-phosphate + H+ + UTP ⇌ Diphosphate + UDP-D-galactose(2-) | cytosol | 2.7.7.10, 2.7.7.64 | BBM0305_RS07480 | -
UDPG4E: UDPglucose 4-Epimerase | UDPglucose ⇌ UDP-D-galactose(2-) | cytosol | 5.1.3.2 | BBM0305_RS07215 or BBM0305_RS01450 | -
UGLT: UDPglucose-Hexose-1-Phosphate Uridylyltransferase | D-galactopyranose 1-phosphate + UDPglucose ⇌ D-Glucose 1-phosphate + UDP-D-galactose(2-) | cytosol | 2.7.7.12 | - | -
GALU: UTP-Glucose-1-Phosphate Uridylyltransferase | D-Glucose 1-phosphate + H+ + UTP ⇌ Diphosphate + UDPglucose | cytosol | 2.7.7.9 | BBM0305_RS02790 | -
TGBPA: Tagatose-bisphosphate aldolase | D-Tagatose 1,6-biphosphate ⇌ Dihydroxyacetone phosphate + Glyceraldehyde 3-phosphate | cytosol | 4.1.2.40 | - | -